Path2Models BMID000000141333: Lysine degradation
Organism: Buchnera aphidicola subsp. Schizaphis graminum (strain Sg)
2 reactions and 2 genes.
The model assigns no subsystems; reactions are grouped by the KEGG pathway of their KEGG reaction, so a group may be only a fragment of its pathway. Arrows are two-way because the pipeline did not curate directions.

reaction | equation | compartment | EC | gene rule | PMID
2-Oxoadipate:lipoamde 2-oxidoreductase(decarboxylating and acceptor-succinylating) | 2 H(+) + 2-oxoadipate(2-) + Enzyme N6-(lipoyl)lysine <=> CO(2) + [Dihydrolipoyllysine-residue succinyltransferase] S-glutaryldihydrolipoyllysine | intracellular | 1.2.4.2 | BUSG_RS01535 | -
Glutaryl-CoA:dihydrolipoamide S-succinyltransferase | dihydrolipoylprotein + glutaryl-CoA(5-) <=> CoA + [Dihydrolipoyllysine-residue succinyltransferase] S-glutaryldihydrolipoyllysine | intracellular | 2.3.1.61 | sucB | -

Genes: BUSG_RS01535, sucB